One subsystem of blankName (saracardoso/Metabolic_Models), a genome-scale metabolic model of Homo sapiens: 120 reactions and 134 genes.

1. MAR00738, EC 2.3.1.50
   H+ + palmitoyl-CoA + serine => 3-dehydrosphinganine + CO2 + CoA  (cytosol)
   Genes: SPTLC1 and SPTLC2 and SPTLC3
   Evidence: PMID 17023427, 9363775, 17331073, 11242114, 10722674, 12704216, 1317856

2. MAR00741, EC 1.1.1.102
   3-dehydrosphinganine + H+ + NADPH => NADP+ + sphinganine  (cytosol)
   Genes: KDSR
   Evidence: PMID 15328338, 1317856

3. MAR00744, EC 2.7.1.91
   ATP + sphinganine => ADP + H+ + sphinganine-1-phosphate  (cytosol)
   Genes: SPHK2 or DBP or SPHK1
   Evidence: PMID 10947957, 10751414, 10802064, 11410609, 2061324 Closed in the default model.

4. MAR00746, EC 3.1.3.4
   H2O + sphinganine-1-phosphate => Pi + sphinganine  (cytosol)
   Genes: PLPP1 or LPIN2 or LPIN3 or LPIN1 or PLPP2 or PLPP3
   Evidence: PMID 12411432, 12815058, 7575445 Closed in the default model.

5. MAR00750, EC 2.3.1.24
   sphinganine + acyl-CoA pool => CoA + dihydroceramide pool + H+  (cytosol)
   Genes: CERS4 or CERS5 or CERS2 or CERS3 or CERS6 or CERS1
   Evidence: PMID 16793762, 16100120, 18165233, 1317856, 9655376 Closed in the default model.

6. MAR00753, EC 3.5.1.23
   dihydroceramide pool + H2O <=> sphinganine + fatty acid pool  (cytosol)
   Genes: ACER3 or ASAH1 or ACER1 or ACER2 or ASAH2
   Evidence: PMID 12133002, 4475632, 5810070

7. MAR00754, EC 1.14.-.-
   dihydroceramide pool + H+ + NADPH + O2 => ceramide pool + 2 H2O + NADP+  (cytosol)
   Genes: DEGS1 or DEGS2
   Evidence: PMID 11937514, 9188692, 16137923, 9312549, 9677340, 8449895, 10880336, 10722759, 11937514, 8449895, 11937514, 10722759, 11937514, 8449895, 10880336, 10722759, 10880336

8. MAR00736, EC 2.7.8.27
   ceramide pool + PC-LD pool => 1,2-diacylglycerol-LD-PC pool + SM pool  (cytosol)
   Genes: SGMS2 or SGMS1
   Evidence: PMID 17449912, 14685263, 19233134, 4339164, 4817756, 17982138

9. MAR00795, EC 3.1.4.12
   H2O + SM pool => ceramide pool + H+ + phosphocholine  (cytosol)
   Genes: SMPD3 or SMPD2 or SMPD4 or SMPD1 or ENPP7
   Evidence: PMID 10823942, 12885774, 37279 Closed in the default model.

10. MAR00758, EC 2.3.1.24
   ceramide pool + CoA + H+ => sphingosine + acyl-CoA pool  (cytosol)
   Genes: CERS4 or CERS5 or CERS2 or CERS3 or CERS6 or CERS1
   Evidence: PMID 17713573, 1317856, 9655376

11. MAR00773, EC 2.7.1.91
   ATP + sphingosine => ADP + H+ + sphingosine-1-phosphate  (cytosol)
   Genes: SPHK2 or DBP or SPHK1
   Evidence: PMID 10947957, 10751414, 10802064, 11410609, 2061324 Closed in the default model.

12. MAR00775, EC 3.1.3.4
   H2O + sphingosine-1-phosphate => Pi + sphingosine  (cytosol)
   Genes: PLPP1 or LPIN2 or LPIN3 or LPIN1 or PLPP2 or PLPP3
   Evidence: PMID 9705349 Closed in the default model.

13. MAR00779, EC 4.1.2.27
   sphingosine-1-phosphate => ethanolamine-phosphate + hexadecenal  (cytosol)
   Genes: SGPL1
   Evidence: PMID 18558101, 11018465, 2061324, 5432798

14. MAR00748, EC 4.1.2.27
   ethanolamine-phosphate + hexadecanal => sphinganine-1-phosphate  (cytosol)
   Genes: SGPL1
   Evidence: PMID 8558101, 11018465, 2061324, 5432798

15. MAR00781, EC 1.3.1.27
   H+ + hexadecenal + NADPH => hexadecanal + NADP+  (cytosol)

16. MAR00760, EC 2.7.1.138
   ATP + ceramide pool => ADP + ceramide-1P pool + H+  (cytosol)
   Genes: CERK
   Evidence: PMID 11956206

17. MAR00767, EC 3.1.3.4
   ceramide-1P pool + H2O => ceramide pool + Pi  (cytosol)
   Genes: PLPP1 or LPIN2 or PLPPR2 or PLPPR4 or PLPPR3 or LPIN3 or LPIN1 or PLPP2 or PLPP5 or PLPP3 or PLPP4
   Evidence: PMID 8403799

18. MAR00761, EC 2.4.1.80
   ceramide pool + UDP-glucose => glucosylceramide pool + H+ + UDP  (cytosol)
   Genes: UGCG
   Evidence: PMID 10856719

19. MAR00762, EC 3.2.1.45
   glucosylceramide pool + H2O => ceramide pool + glucose  (cytosol)
   Genes: GBA2 or GBA1 or GBA3
   Evidence: PMID 12133002, 4475632, 5810070 Closed in the default model.

20. Ceramide Diffusion
   ceramide pool [extracellular] <=> ceramide pool [cytosol]

21. MAR08245
   H2O + SM pool => sphingosylphosphorylcholine + fatty acid pool  (cytosol) Closed in the default model.

22. MAR08246, EC 3.1.4.12
   H2O + sphingosylphosphorylcholine => H+ + phosphocholine + sphingosine  (cytosol)
   Genes: SMPD3 or SMPD2 or SMPD4 or SMPD1 or ENPP7 Closed in the default model.

23. MAR08219
   dihydroceramide pool + NADP+ => ceramide pool + H+ + NADPH  (cytosol)
   Genes: DEGS1 or DEGS2 Closed in the default model.

24. MAR08220
   dihydroceramide pool + FAD => ceramide pool + FADH2  (cytosol)
   Genes: DEGS1 or DEGS2

25. RE2675C
   dihydroceramide pool + H+ + NADH + O2 => ceramide pool + 2 H2O + NAD+  (cytosol)
   Evidence: PMID 10722759, 10880336, 11937514, 8449895 Closed in the default model.

26. MAR00763, EC 2.7.8.3
   CDP-choline + ceramide pool => CMP + H+ + SM pool  (endoplasmic reticulum)
   Evidence: PMID 10856719, 13610834 Closed in the default model.

27. MAR00783, EC 3.1.3.4
   H2O + sphingosine-1-phosphate => Pi + sphingosine  (extracellular)
   Genes: PLPP1 or PLPP2 or PLPP3
   Evidence: PMID 9705349 Closed in the default model.

28. MAR08147, EC 2.4.1.-
   glucosylceramide pool + UDP-galactose => H+ + LacCer pool + UDP  (Golgi apparatus)
   Genes: B3GNT3 Closed in the default model.

29. MAR08148, EC 2.4.1.228
   LacCer pool + UDP-galactose => globotriaosylceramide + H+ + UDP  (Golgi apparatus)
   Genes: A4GALT Closed in the default model.

30. MAR08149, EC 2.4.1.79
   globotriaosylceramide + UDP-N-acetyl-D-galactosamine => globoside + H+ + UDP  (Golgi apparatus)
   Genes: B3GALNT1 Closed in the default model.

31. MAR08150, EC 2.4.1.-
   globoside + UDP-galactose => galactosylgloboside + H+ + UDP  (Golgi apparatus)
   Genes: B3GALT5 Closed in the default model.

32. MAR08151, EC 2.4.1.-
   galactosylgloboside + UDP-N-acetylglucosamine => glcnac-gal-globoside + H+ + UDP  (Golgi apparatus)
   Genes: B3GNT3 Closed in the default model.

33. MAR08152, EC 2.4.1.-
   glcnac-gal-globoside + UDP-galactose => gal-glcnac-gal-globoside + H+ + UDP  (Golgi apparatus)
   Genes: B3GNT3 Closed in the default model.

34. MAR08155, EC 2.4.99.4
   CMP-N-acetylneuraminate + galactosylgloboside => CMP + H+ + sialyl-galactosylgloboside  (Golgi apparatus)
   Genes: ST3GAL1 or ST3GAL4 or ST3GAL2 Closed in the default model.

35. MAR08156, EC 2.4.99.-
   CMP-N-acetylneuraminate + sialyl-galactosylgloboside => CMP + H+ + sialyl(1,3)-sialyl(2,6)-galactosylgloboside  (Golgi apparatus)
   Genes: ST6GALNAC2 Closed in the default model.

36. MAR08159, EC 2.4.99.-
   CMP-N-acetylneuraminate + sialyl-galactosylgloboside => CMP + H+ + sialyl(2,3)-sialyl(2,6)-galactosylgloboside  (Golgi apparatus)
   Genes: ST6GALNAC2 Closed in the default model.

37. MAR08162, EC 2.4.99.8
   CMP-N-acetylneuraminate + sialyl-galactosylgloboside => CMP + disialylgalactosylgloboside + H+  (Golgi apparatus)
   Genes: ST8SIA1 Closed in the default model.

38. MAR08221, EC 2.4.1.69
   galactosylgloboside + GDP-L-fucose => fucosyl-galactosylgloboside + GDP + H+  (Golgi apparatus)
   Genes: FUT1 or FUT2 Closed in the default model.

39. MAR08194, EC 2.4.1.-
   globoside + N-acetylgalactosamine => beta-GalNAc-globoside + H2O  (Golgi apparatus)
   Genes: B3GNT3 Closed in the default model.

40. MAR08198, EC 2.4.1.88
   globoside + UDP-N-acetyl-D-galactosamine => alpha-GalNAc-globoside + H+ + UDP  (Golgi apparatus)
   Genes: GBGT1 Closed in the default model.

41. MAR08249, EC 2.4.1.-
   globotriaosylceramide + UDP-galactose => galthcrm heparan sulfate + H+ + UDP  (Golgi apparatus)
   Genes: B3GNT3 Closed in the default model.

42. MAR08250, EC 2.4.1.-
   galthcrm heparan sulfate + UDP-galactose => galgalthcrm heparan sulfate + H+ + UDP  (Golgi apparatus)
   Genes: B3GNT3 Closed in the default model.

43. MAR08251, EC 2.4.1.-
   galgalthcrm heparan sulfate + UDP-galactose => galgalgalthcrm heparan sulfate + H+ + UDP  (Golgi apparatus)
   Genes: B3GNT3 Closed in the default model.

44. MAR08165, EC 2.4.1.92
   LacCer pool + UDP-N-acetyl-D-galactosamine => GA2 + H+ + UDP  (Golgi apparatus)
   Genes: B4GALNT1 Closed in the default model.

45. MAR08166, EC 2.4.1.62
   GA2 + UDP-galactose => GA1 + H+ + UDP  (Golgi apparatus)
   Genes: B3GALT4 Closed in the default model.

46. MAR08167, EC 2.4.99.4
   CMP-N-acetylneuraminate + GA1 => CMP + GM1b + H+  (Golgi apparatus)
   Genes: ST3GAL1 or ST3GAL4 or ST3GAL2 Closed in the default model.

47. MAR08168, EC 2.4.99.-, 2.4.99.7
   CMP-N-acetylneuraminate + GM1b => CMP + GD1alpha + H+  (Golgi apparatus)
   Genes: ST6GALNAC5 or ST6GALNAC4 or ST6GALNAC6 or ST6GALNAC3 Closed in the default model.

48. MAR08169, EC 2.4.99.-
   CMP-N-acetylneuraminate + GD1alpha => CMP + GT1aalpha + H+  (Golgi apparatus)
   Genes: ST6GALNAC2 Closed in the default model.

49. MAR08170, EC 2.4.99.-
   CMP-N-acetylneuraminate + GT1aalpha => CMP + GQ1balpha + H+  (Golgi apparatus)
   Genes: ST6GALNAC2

50. MAR08171, EC 2.4.99.-
   CMP-N-acetylneuraminate + GM1b => CMP + GD1c + H+  (Golgi apparatus)
   Genes: ST8SIA5
   Evidence: PMID 9199191 Closed in the default model.

51. MAR08172, EC 2.4.99.-
   CMP-N-acetylneuraminate + GA2 => CMP + GM2alpha + H+  (Golgi apparatus)
   Genes: ST6GALNAC2

52. MAR08173, EC 2.4.1.-
   GM2alpha + UDP-galactose => GM1alpha + H+ + UDP  (Golgi apparatus)
   Genes: B3GNT3

53. MAR08174, EC 2.4.99.-
   CMP-N-acetylneuraminate + GM1alpha => CMP + GD1beta + H+  (Golgi apparatus)
   Genes: ST6GALNAC2

54. MAR08184, EC 2.4.99.9
   CMP-N-acetylneuraminate + LacCer pool => CMP + GM3 + H+  (Golgi apparatus)
   Genes: ST3GAL5

55. MAR08179
   CMP-N-acetylneuraminate + GM3 => CMP + GD3 + H+  (Golgi apparatus)
   Genes: ST8SIA1

56. MAR08180, EC 2.4.99.-
   CMP-N-acetylneuraminate + GD3 => CMP + GT3 + H+  (Golgi apparatus)
   Genes: ST8SIA5
   Evidence: PMID 9199191

57. MAR08192, EC 2.4.1.92
   GT3 + UDP-N-acetyl-D-galactosamine => GT2 + H+ + UDP  (Golgi apparatus)
   Genes: B4GALNT1 Closed in the default model.

58. MAR08187, EC 2.4.1.62
   GT2 + UDP-galactose => GT1c + H+ + UDP  (Golgi apparatus)
   Genes: B3GALT4 Closed in the default model.

59. MAR08176, EC 2.4.99.-
   CMP-N-acetylneuraminate + GT1c => CMP + GQ1c + H+  (Golgi apparatus)
   Genes: ST6GALNAC2 Closed in the default model.

60. MAR08177, EC 2.4.99.-
   CMP-N-acetylneuraminate + GQ1c => CMP + GP1c + H+  (Golgi apparatus)
   Genes: ST8SIA5
   Evidence: PMID 1606358 Closed in the default model.

61. MAR08183, EC 2.4.99.-
   CMP-N-acetylneuraminate + GQ1c => CMP + GP1calpha + H+  (Golgi apparatus)
   Genes: ST8SIA5 Closed in the default model.

62. MAR08228
   acetyl-CoA + GT3 => 9-O-acetylated-GT3 + CoA  (Golgi apparatus)
   Genes: SLC33A1

63. MAR08191, EC 2.4.1.92
   GD3 + UDP-N-acetyl-D-galactosamine => GD2 + H+ + UDP  (Golgi apparatus)
   Genes: B4GALNT1

64. MAR08186, EC 2.4.1.62
   GD2 + UDP-galactose => GD1b + H+ + UDP  (Golgi apparatus)
   Genes: B3GALT4

65. MAR08189, EC 2.4.99.4
   CMP-N-acetylneuraminate + GD1b => CMP + GT1b + H+  (Golgi apparatus)
   Genes: ST3GAL1 or ST3GAL4 or ST3GAL2

66. MAR08178, EC 2.4.99.-
   CMP-N-acetylneuraminate + GT1b => CMP + GQ1balpha + H+  (Golgi apparatus)
   Genes: ST6GALNAC6

67. MAR08181, EC 2.4.99.-
   CMP-N-acetylneuraminate + GT1b => CMP + GQ1b + H+  (Golgi apparatus)
   Genes: ST8SIA5
   Evidence: PMID 9199191 Closed in the default model.

68. MAR08226
   acetyl-CoA + GD3 => 9-O-acetylated-GD3 + CoA  (Golgi apparatus)
   Genes: SLC33A1

69. MAR08190, EC 2.4.1.92
   GM3 + UDP-N-acetyl-D-galactosamine => GM2 + H+ + UDP  (Golgi apparatus)
   Genes: B4GALNT1 Closed in the default model.

70. MAR08185, EC 2.4.1.62
   GM2 + UDP-galactose => GM1 + H+ + UDP  (Golgi apparatus)
   Genes: B3GALT4

71. MAR08188, EC 2.4.99.4
   CMP-N-acetylneuraminate + GM1 => CMP + GD1a + H+  (Golgi apparatus)
   Genes: ST3GAL1 or ST3GAL4 or ST3GAL2

72. MAR08175, EC 2.4.99.-
   CMP-N-acetylneuraminate + GD1a => CMP + GT1aalpha + H+  (Golgi apparatus)
   Genes: ST6GALNAC6

73. MAR08182, EC 2.4.99.-
   CMP-N-acetylneuraminate + GD1a => CMP + GT1a + H+  (Golgi apparatus)
   Genes: ST8SIA5
   Evidence: PMID 9199191 Closed in the default model.

74. MAR08197
   beta-GalNAc-globoside + H+ + UDP => globoside + UDP-N-acetyl-D-galactosamine  (lysosome) Closed in the default model.

75. MAR08201, EC 3.2.1.49
   alpha-GalNAc-globoside + H+ + UDP => globoside + UDP-N-acetyl-D-galactosamine  (lysosome)
   Genes: NAGA Closed in the default model.

76. MAR00786, EC 3.2.1.23
   H2O + LacCer pool => galactose + glucosylceramide pool  (lysosome)
   Genes: LCT and GLB1L and GLB1 and TMPPE Closed in the default model.

77. MAR08206, EC 2.8.2.11
   D-galactosyl-N-acylsphingosine + PAPS => H+ + PAP + sulfatide galactocerebroside  (Golgi apparatus)
   Genes: GAL3ST1 Closed in the default model.

78. MAR08209
   H2O + sulfatide galactocerebroside => D-galactosyl-N-acylsphingosine + H+ + sulfate  (lysosome)
   Genes: ARSA Closed in the default model.

79. MAR08210, EC 3.2.1.46
   D-galactosyl-N-acylsphingosine + H2O => ceramide pool + galactose  (lysosome)
   Genes: GALC Closed in the default model.

80. MAR08211
   ceramide pool + H2O => sphingosine + fatty acid pool  (lysosome)
   Genes: ASAH1

81. MAR08212, EC 2.8.2.11
   digalactosylceramide + PAPS => digalactosylceramidesulfate + H+ + PAP  (Golgi apparatus)
   Genes: GAL3ST1 Closed in the default model.

82. MAR08217, EC 3.2.1.22
   digalactosylceramide + H2O => D-galactosyl-N-acylsphingosine + galactose  (lysosome)
   Genes: GLA Closed in the default model.

83. MAR08224
   acetyl-CoA + GD3 => 9-O-acetylated-GD3 + CoA  (cytosol)
   Genes: SLC33A1

84. MAR08227
   acetyl-CoA + GT3 => 9-O-acetylated-GT3 + CoA  (cytosol)
   Genes: SLC33A1

85. MAR08233, EC 3.1.3.-
   H2O + sphinganine-1-phosphate => Pi + sphinganine  (endoplasmic reticulum)
   Genes: SGPP1 Closed in the default model.

86. MAR08235, EC 3.1.3.-
   H2O + sphingosine-1-phosphate => Pi + sphingosine  (endoplasmic reticulum)
   Genes: SGPP1 Closed in the default model.

87. MAR08238, EC 4.1.2.27
   H2O + sphingosine-1-phosphate => ethanolamine-phosphate + H+ + palmitate  (endoplasmic reticulum)
   Genes: SGPL1

88. MAR08248, EC 2.4.1.80
   ceramide pool + UDP-glucose => glucosylceramide pool + H+ + UDP  (endoplasmic reticulum)
   Genes: UGCG Closed in the default model.

89. MAR00765, EC 2.4.1.-
   glucosylceramide pool + UDP-galactose => H+ + LacCer pool + UDP  (endoplasmic reticulum)
   Genes: GLT8D1 or B4GALT7 or PIGV or PIGB or POMGNT1 or B4GALT1 or UGGT2 or GALNTL5 or GALNT7 or B4GALT2 or A4GNT or B4GALT6 or PIGZ or GLT8D2 or B4GALT4 or GCNT7 or STT3A or UGGT1 or B4GALNT3 or PIGM or OGT or GBGT1 or B3GNT7 or B4GALT5 or B4GALT3 or B3GALT2 or B3GALNT2 or POGLUT1 or STT3B or B4GALNT2 or MGAT5B or B3GNT2 or B3GALT1 or FUT9 or POFUT3 or QTGAL or B3GNT4 or B3GNT5 or B3GNT8 or B3GNT3 or FUT7 or B4GALNT4 or B3GALT5 or B3GLCT or ALG1L1P or FUT4 or POFUT4 or B3GNT6 or GLT6D1 or MGAT4D or B3GNT9 or ALG1L2
   Evidence: PMID 10856719 Closed in the default model.

90. Beta-1, 4 N-Acetylgalactosaminyltransferase, EC 2.4.1.92
   UDP-N-acetyl-D-galactosamine + Galactosyl Glucosyl Ceramide => GA2 + H+ + UDP  (Golgi apparatus)
   Genes: B4GALNT1
   Evidence: PMID 1601877, 8702839

91. Beta-Galactosidase, Lysosomal
   H2O + Ganglioside Gm1 => galactose + GM2  (lysosome)
   Genes: CTSA or GALNS or GLB1 or GM2A or PSAP or NEU1 Closed in the default model.

92. Hexosaminidase A, Lysosomal
   GM2 + H2O => GM3 + N-acetylgalactosamine  (lysosome)
   Genes: HEXB and GM2A and HEXA

93. Sialidase, Lysosomal (Neu1)
   GM3 + H2O => N-acetylneuraminate + Galactosyl Glucosyl Ceramide  (lysosome)
   Genes: CTSA and GALNS and GLB1 and NEU1

94. Beta-Galactosidase, Lysosomal
   H2O + GA1 => galactose + GA2  (lysosome)
   Genes: CTSA or GALNS or GLB1 or GM2A or PSAP or NEU1

95. Hexosaminidase A;Lysosomal Or Hexosaminidase B;Lysosomal
   H2O + GA2 => N-acetylgalactosamine + Galactosyl Glucosyl Ceramide  (lysosome)
   Genes: (HEXB and GM2A and HEXA) or (HEXB and GM2A)

96. Beta-Galactosidase, Lysosomal
   H2O + GD1b => galactose + GD2  (lysosome)
   Genes: GLB1

97. Hexosaminidase A, Lysosomal
   H2O + GD2 => N-acetylgalactosamine + GD3  (lysosome)
   Genes: HEXB and HEXA

98. Alpha-Galactosidase, Lysosomal
   globotriaosylceramide + H2O => galactose + Galactosyl Glucosyl Ceramide  (lysosome)
   Genes: GLA and PSAP

99. Sialidase, Cytosol (Neu2)
   GD1a + H2O => N-acetylneuraminate + Ganglioside Gm1  (cytosol)
   Genes: NEU2 Closed in the default model.

100. Sialidase, Cytosol (Neu2)
   H2O + Ganglioside Gm1 => GA1 + N-acetylneuraminate  (cytosol)
   Genes: NEU2

101. Sialidase, Cytosol (Neu2)
   GD1b + H2O => N-acetylneuraminate + Ganglioside Gm1  (cytosol)
   Genes: NEU2

102. Sialidase, Plasma Membrane (Neu3)
   GD1c + H2O => N-acetylneuraminate + GM1b  (extracellular) Closed in the default model.

103. Sialidase, Plasma Membrane (Neu3)
   H2O + GM1b => N-acetylneuraminate + GA1  (extracellular)
   Genes: NEU3 Closed in the default model.

104. Sialidase, Plasma Membrane (Neu3)
   H2O + GD1a => N-acetylneuraminate + Ganglioside Gm1  (extracellular)
   Genes: NEU3 Closed in the default model.

105. Sialidase, Plasma Membrane (Neu3)
   GQ1b + H2O => N-acetylneuraminate + GT1b  (extracellular)
   Genes: NEU3 Closed in the default model.

106. Sialidase, Plasma Membrane (Neu3)
   H2O + GT1b => N-acetylneuraminate + GD1b  (extracellular)
   Genes: NEU3 Closed in the default model.

107. Sialidase, Plasma Membrane (Neu3)
   H2O + GD1b => N-acetylneuraminate + Ganglioside Gm1  (extracellular)
   Genes: NEU3 Closed in the default model.

108. Sialidase, Plasma Membrane (Neu3)
   H2O + GD2 => GM2 + N-acetylneuraminate  (extracellular)
   Genes: NEU3 Closed in the default model.

109. Hexosaminidase A, Plasma Membrane
   H2O + GM2 => N-acetylgalactosamine + GM3  (extracellular)
   Genes: HEXB and GM2A and HEXA

110. Sialidase, Plasma Membrane (Neu3)
   H2O + GM3 => N-acetylneuraminate + Galactosyl Glucosyl Ceramide  (extracellular)
   Genes: NEU3 Closed in the default model.

111. Beta-Galactosidase, Plasma Membrane
   H2O + Galactosyl Glucosyl Ceramide => galactose + glucosylceramide pool  (extracellular)
   Genes: GLB1

112. MAR00766, EC 3.2.1.23
   galactose + glucosylceramide pool => H2O + LacCer pool  (extracellular)
   Genes: LCT or GLB1L or GLB1
   Evidence: PMID 12133002, 4475632, 5810070 Closed in the default model.

113. Beta-Glucosidase, Plasma Membrane (Gba2)
   glucosylceramide pool + H2O => glucose + ceramide pool  (extracellular)
   Genes: GBA2 Closed in the default model.

114. Sphingomyelin Synthase 2
   PC-LD pool + ceramide pool => SM pool + 1,2-diacylglycerol-LD-PC pool  (extracellular)
   Genes: SGMS2 Closed in the default model.

115. Alpha-N-Acetylneuraminate Alpha-2, 8-Sialyltransferase
   GM3 + CMP-N-acetylneuraminate => CMP + H+ + GD3  (extracellular)
   Genes: ST8SIA4

116. Sialidase, Plasma Membrane (Neu3)
   H2O + GD3 => N-acetylneuraminate + GM3  (extracellular)
   Genes: NEU3 Closed in the default model.

117. MAR00735, EC 2.7.8.27
   ceramide pool + PC-LD pool => SM pool + 1,2-diacylglycerol-LD-PC pool  (Golgi apparatus)
   Genes: SGMS2 or SGMS1
   Evidence: PMID 17449912, 14976195, 14685263, 4339164, 4817756 Closed in the default model.

118. MAR08242, EC 3.1.4.12
   H2O + SM pool => ceramide pool + H+ + phosphocholine  (Golgi apparatus)
   Genes: SMPD3

119. Sphingomyelin Synthase
   ceramide pool + PC-LD pool => SM pool + 1,2-diacylglycerol-LD-PC pool  (nucleus)

120. Neutral Sphingomyelinase
   H2O + SM pool => H+ + ceramide pool + phosphocholine  (nucleus)
   Genes: SMPD3

Subsystem: Sphingolipid metabolism